Pentose phosphate pathway in Moraxella catarrhalis
Subsystem of 480.345 (emmamglass/PATHGENN), a genome-scale metabolic model of Moraxella catarrhalis. It holds 8 reactions and 6 genes.
The model file names no subsystems; reactions are grouped by the subsystem or pathway that their identifiers have in BiGG, VMH, KEGG or MetaCyc, so a group may be only a fragment of its pathway.
Identifiers like stur:STURON_00823 are KEGG genes, often of other species, which seem to stand in for this genome's matching genes.

1. Phosphoglucomutase (rxn34262_c), EC 5.4.2.2, 5.4.2.7
   Ribose 1-phosphate ⇌ alpha-D-Ribose 5-phosphate  (cytosol)
   Genes: stur:STURON_00823

2. Transketolase (rxn34273_c), EC 2.2.1.1
   D-Xylulose5-phosphate + alpha-D-Ribose 5-phosphate ⇌ Sedoheptulose7-phosphate + Glyceraldehyde3-phosphate  (cytosol)
   Genes: mct:MCR_0537

3. D-Fructose 6-phosphate:D-glyceraldehyde-3-phosphate glycolaldehyde transferase (rxn27536_c), EC 2.2.1.1
   D-Xylulose5-phosphate + D-Erythrose4-phosphate ⇌ Glyceraldehyde3-phosphate + 6-O-phosphonato-beta-D-fructofuranose  (cytosol)
   Genes: mct:MCR_0537

4. Sedoheptulose-7-Phosphate:D-Glyceraldehyde-3-Phosphate Glyceronetransferase (rxn01333_c), EC 2.2.1.2
   Glyceraldehyde3-phosphate + Sedoheptulose7-phosphate ⇌ D-fructose-6-phosphate + D-Erythrose4-phosphate  (cytosol)

5. Phosphogluconate Dehydrogenase (Decarboxylating) (rxn38009_c), EC 1.1.1.351, 1.1.1.44
   6-Phospho-D-gluconate + NADP ⇌ D-Ribulose5-phosphate + NADPH + CO2  (cytosol)
   Genes: mkr:MKOR_00050

6. Erythrose-4-Phosphate Epimerase (rxn28146_c), EC 5.1.3.1
   D-Ribulose5-phosphate ⇌ D-Xylulose5-phosphate  (cytosol)
   Genes: mct:MCR_1077

7. 5-phosphoribose isomerase (rxn38284_c), EC 5.3.1.6
   ribose-5-phosphate ⇌ D-Ribulose5-phosphate  (cytosol)
   Genes: mct:MCR_1086

8. 5-phosphoribose pyrophosphorylase (rxn38273_c), EC 2.7.6.1
   ribose-5-phosphate + ATP ⇌ AMP + H+ + PRPP  (cytosol)
   Genes: mct:MCR_0184